Cholesterol metabolism in Salmonella enterica subsp enterica serovar Enteritidis str CDC 2010K 1543
Subsystem of AGORA2 Salmonella enterica subsp enterica serovar Enteritidis str CDC 2010K 1543, a genome-scale metabolic model of Salmonella enterica subsp enterica serovar Enteritidis str CDC 2010K 1543, version 2.01. It holds 4 reactions and 3 genes.

1. Dimethylallyltranstransferase (DMATT), EC 2.5.1.1
   Dimethylallyl diphosphate + Isopentenyl diphosphate → Geranyl diphosphate + Diphosphate  (cytosol)
   Genes: unknown genes and SEEE1543_RS45620 and SEEE1543_RS29040

2. Geranyltranstransferase (GRTT), EC 2.5.1.10
   Geranyl diphosphate + Isopentenyl diphosphate → Farnesyl diphosphate + Diphosphate  (cytosol)
   Genes: unknown gene and SEEE1543_RS29040 and SEEE1543_RS45620 and unknown gene

3. Farnesyltranstransferase (FRTT), EC 2.5.1.29
   Farnesyl diphosphate + Isopentenyl diphosphate → 2-trans,6-trans,10-trans-geranylgeranyl diphosphate(3-) + Diphosphate  (cytosol)
   Genes: SEEE1543_RS45620

4. Farnesyltranstransferase (Trans, Trans, Cis-Geranylgeranyl Diphosphate-Generating) (FT), EC 2.5.1.-
   Farnesyl diphosphate + Isopentenyl diphosphate → Diphosphate + trans,trans,cis-Geranylgeranyl diphosphate  (cytosol)
   Genes: SEEE1543_RS40090